Stanieria-Cyanosphaera (paromita98/RECONSTRUCTION-OF-GENOME-SCALE-METABOLIC-MODEL): L-isoleucine biosynthesis V
Organism: Stanieria cyanosphaera
6 reactions and 2 genes.

1. Acetate:CoA ligase (AMP-forming), EC 6.2.1.1
   ATP + CoA + Acetate => PPi + H+ + AMP + Acetyl-CoA  (cytosol)
   Genes: NC_019748_1_3292701_3294653

2. ATP:acetate adenylyltransferase, EC 6.2.1.1
   ATP + Acetate => PPi + Acetyl adenylate  (cytosol)
   Genes: NC_019748_1_3292701_3294653

3. acetyl adenylate:CoA acetyltransferase, EC 6.2.1.1
   CoA + Acetyl adenylate => H+ + AMP + Acetyl-CoA  (cytosol)
   Genes: NC_019748_1_3292701_3294653

4. L-Leucine:2-oxoglutarate aminotransferase, EC 2.6.1.42
   2-Oxoglutarate + L-Leucine <=> L-Glutamate + 4MOP  (cytosol)
   Genes: NC_019748_1_2667299_2668189

5. L-Valine:2-oxoglutarate aminotransferase, EC 2.6.1.42
   2-Oxoglutarate + L-Valine <=> L-Glutamate + 3-Methyl-2-oxobutanoate  (cytosol)
   Genes: NC_019748_1_2667299_2668189

6. L-Isoleucine:2-oxoglutarate aminotransferase, EC 2.6.1.42
   2-Oxoglutarate + L-Isoleucine <=> L-Glutamate + 3MOP  (cytosol)
   Genes: NC_019748_1_2667299_2668189